One subsystem of 4_gapfilling_aucome (AuReMe/MeneVal), a genome-scale metabolic model of an organism or community that the file does not name: 5 reactions and 5 genes.

1. IMP 1,2-hydrolase (decyclizing)
   IMP + H2O <-> 5-formamido-1-(5-phospho-D-ribosyl)-imidazole-4-carboxamide  (cytosol)
   Genes: c4964

2. 5-amino-1-(5-phospho-D-ribosyl)imidazole:carbon-dioxide ligase
   5-amino-1-(5-phospho-β-D-ribosyl)imidazole + ATP + hydrogencarbonate -> 2 H+ + ADP + phosphate + N5-carboxyaminoimidazole ribonucleotide  (cytosol)
   Genes: c0636

3. 5-carboxyamino-1-(5-phospho-D-ribosyl)imidazole carboxymutase
   N5-carboxyaminoimidazole ribonucleotide -> 5-amino-1-(5-phospho-D-ribosyl)imidazole-4-carboxylate  (cytosol)
   Genes: c0637

4. Phosphoribosylaminoimidazole-succinocarboxamide synthase
   5-amino-1-(5-phospho-D-ribosyl)imidazole-4-carboxylate + ATP + L-aspartate -> H+ + ADP + phosphate + 5'-phosphoribosyl-4-(N-succinocarboxamide)-5-aminoimidazole  (cytosol)
   Genes: c3004

5. Adenylosuccinate lyase
   5'-phosphoribosyl-4-(N-succinocarboxamide)-5-aminoimidazole <-> 5-amino-1-(5-phospho-D-ribosyl)imidazole-4-carboxamide + fumarate  (cytosol)
   Genes: c1510

Genes: c1510, c4964, c0636, c0637, c3004

Subsystem: inosine-5'-phosphate biosynthesis III